KBase model GCF_000284075.1, a genome-scale metabolic model of Rickettsia rhipicephali str. 3-7-female6-CWPP: subsystems with one or two reactions
The model file names no subsystems; reactions are grouped by the subsystem or pathway that their identifiers have in BiGG, VMH, KEGG or MetaCyc, so a group may be only a fragment of its pathway.

- D-Arabinose5-phosphate <=> D-Ribulose5-phosphate in the cytosol. D-arabinose-5-phosphate aldose-ketose-isomerase (EC 5.3.1.13), encoded by MCC_RS03985.
Subsystem: superpathway of (Kdo)2-lipid A biosynthesis

- H2O + PPi => 2 Phosphate + H+ in the cytosol. diphosphate phosphohydrolase (EC 3.6.1.1), encoded by MCC_RS05140.
Subsystem: (aminomethyl)phosphonate degradation

- H2O [cytosol] => H2O [extracellular space]. H2Ot5, no gene assigned.
- L-Glutamate [extracellular space] + H+ [extracellular space] <=> L-Glutamate [cytosol] + H+ [cytosol]. GLUt2, encoded by MCC_RS01690.
Subsystem: Transport, Vacuolar

- 2 H+ + 2 O2- => O2 + H2O2 in the cytosol. Superoxide:superoxide oxidoreductase (EC 1.15.1.1), encoded by MCC_RS04085.
Subsystem: superoxide radicals degradation

- H2O + GTP => Formate + H+ + 7,8-Dihydroneopterin 3'-triphosphate in the cytosol. GTP 7,8-8,9-dihydrolase (EC 3.5.4.16), encoded by MCC_RS03305.
- 1-4-Dihydroxy-2-naphthoate + Farnesylfarnesylgeraniol => CO2 + PPi + 2-Demethylmenaquinol 8 in the cytosol. 1,4-dihydroxy-2-naphthoate octaprenyltransferase (EC 2.5.1.74), no gene assigned.
Subsystem: superpathway of chorismate metabolism

- 2-Oxo-6-aminocaproate => H2O + H+ + delta1-Piperideine-2-carboxylate in the cytosol. 6-Amino-2-oxohexanoate cyclation, no gene assigned.
Subsystem: Lysine degradation

- Fumarate + Menaquinol 8 <=> Succinate + Menaquinone 8 in the cytosol. fumarate reductase (EC 1.3.99.1), encoded by MCC_RS01400 or (MCC_RS01395 and MCC_RS01390) or (MCC_RS01400 and MCC_RS00850).
- Fumarate + 2-Demethylmenaquinol 8 <=> Succinate + 2-Demethylmenaquinone 8 in the cytosol. fumarate reductase (EC 1.3.99.1), encoded by MCC_RS01400 or (MCC_RS01395 and MCC_RS01390) or (MCC_RS00850 and MCC_RS01400).
Subsystem: Citric Acid Cycle

- NADH [cytosol] + 4.5 H+ [cytosol] + Ubiquinone-8 [cytosol] <=> NAD [cytosol] + 3.5 H+ [extracellular space] + Ubiquinol-8 [cytosol]. NADH dehydrogenase (ubiquinone-8 & 3.5 protons) (EC 1.6.5.3), encoded by MCC_RS06485 and MCC_RS06765 and MCC_RS02555 and MCC_RS06770 and MCC_RS06490 and MCC_RS03065 and MCC_RS04700 and MCC_RS03090 and MCC_RS03085 and MCC_RS02560 and MCC_RS02540 and MCC_RS01320 and MCC_RS06760 and MCC_RS06475 and MCC_RS03075 and MCC_RS06480 and MCC_RS03080.
Subsystem: Oxidoreduction of electron transfer metabolites

- Isopentenyldiphosphate + Farnesyldiphosphate => PPi + H+ + trans,trans,cis-Geranylgeranyl diphosphate in the cytosol. Farnesyl diphosphate:Isopentenyl diphosphate farnesyl cistransferase (EC 2.5.1.-), encoded by MCC_RS03615.
Subsystem: rubber biosynthesis

- H2O + Cys-Gly <=> Glycine + L-Cysteine in the cytosol. L-cysteinylglycine dipeptidase (EC 3.4.11.1, 3.4.11.2, 3.4.11.23), encoded by MCC_RS07025 or MCC_RS01475.
- L-Glutamate + Cys-Gly => H2O + GSH in the cytosol. glutathione gamma-glutamylaminopeptidase (EC 2.3.2.2, 3.4.19.13), no gene assigned.
Subsystem: Glutathione metabolism

- ADP [cytosol] + Phosphate [cytosol] + 4 H+ [extracellular space] <=> H2O [cytosol] + ATP [cytosol] + 3 H+ [cytosol]. F(1)-ATPase (EC 3.6.3.14, 7.1.2.2), encoded by MCC_RS06805 and MCC_RS06790 and MCC_RS06795 and MCC_RS06785 and MCC_RS00515 and MCC_RS06800.
Subsystem: ATP biosynthesis

- L-Alanine <=> D-Alanine in the cytosol. alanine racemase (EC 5.1.1.1), encoded by MCC_RS01175.
- ATP + 2 D-Alanine => ADP + Phosphate + H+ + Ala-Ala in the cytosol. D-AlanineD-Alanine ligase (ADP-forming) (EC 6.3.2.4), no gene assigned.
Subsystem: D-Alanine metabolism

- NAD + (R)-3-Hydroxybutanoate <=> NADH + H+ + Acetoacetate in the cytosol. (R)-3-Hydroxybutanoate:NAD+ oxidoreductase (EC 1.1.1.30), encoded by MCC_RS00225.
- H2O + Acetyl-CoA + Acetoacetyl-CoA => CoA + H+ + HMG-CoA in the cytosol. acetyl-CoA:acetoacetyl-CoA C-acetyltransferase (thioester-hydrolysing, carboxymethyl-forming) (EC 2.3.3.10, 4.1.3.5), no gene assigned.
Subsystem: Synthesis and degradation of ketone bodies

- UDP-N-acetylglucosamine + Undecaprenylphosphate <=> UMP + Undecaprenyl diphospho N-acetyl-glucosamine in the cytosol. UDP-N-acetyl-D-glucosamine:undecaprenyl-phosphate N-acetyl-D-glucosamine phosphotransferase (EC 2.7.8.33), encoded by MCC_RS07040.
Subsystem: enterobacterial common antigen biosynthesis

- Succinate + Ubiquinone-8 <=> Fumarate + Ubiquinol-8 in the cytosol. fumarate reductase complex (i.e. FRD, involved in anaerobic respiration, repressed in aerobic respiration) (EC 1.3.5.1, 1.3.99.1), encoded by MCC_RS01400 or (MCC_RS01395 and MCC_RS01390) or (MCC_RS00850 and MCC_RS01400).
Subsystem: aerobic respiration I (cytochrome c)

- Fumarate + FADH2 => FAD + Succinate + H+ in the cytosol. Succinate:(acceptor) oxidoreductase (EC 1.3.99.1), encoded by MCC_RS01390 or MCC_RS01395 or (MCC_RS01400 and MCC_RS00850).
Subsystem: Carbon fixation pathways in prokaryotes

- NAD + CoA + 2-Oxoglutarate <=> NADH + CO2 + Succinyl-CoA in the cytosol. 2-Oxoglutarate dehydrogenase complex (EC 1.2.1.M9, 1.2.4.2, 1.8.1.4), encoded by MCC_RS01710 or MCC_RS04425 or MCC_RS01705.
Subsystem: superpathway of cytosolic glycolysis (plants), pyruvate dehydrogenase and TCA cycle

- AMP + Triphosphate <=> ADP + PPi in the cytosol. adenylate kinase (Inorganic triphosphate), encoded by MCC_RS05600.
Subsystem: Nucleotide Metabolism

- D-mannose-6-phosphate <=> D-Mannose1-phosphate in the cytosol. D-Mannose 6-phosphate 1,6-phosphomutase (EC 5.4.2.8), encoded by MCC_RS03965.
Subsystem: Fructose and mannose metabolism

- Maltose + Maltohexaose <=> D-Glucose + Maltoheptaose in the cytosol. Amylomaltase (maltohexaose) (EC 2.4.1.25), encoded by MCC_RS07110.
- CO2 + 2 NH3 + Ureidoglycolate => 2 H2O + 2 H+ + Allantoate in the cytosol. allantoate amidohydrolase (EC 3.5.3.9), no gene assigned.
Subsystem: Alternate Carbon Metabolism

- 2 Acetyl-CoA => CoA + Acetoacetyl-CoA in the cytosol. Acetyl-CoA:acetyl-CoA C-acetyltransferase (EC 2.3.1.9), no gene assigned.
- 6 NADH + 7 Acetyl-CoA + 5 H2O2 + 7 H+ => 6 H2O + 6 NAD + 5 O2 + 6 CoA + Tetradecenoyl-CoA in the cytosol. Fatty acid oxidation (double bond on odd num. carbon), peroxisomal, no gene assigned.
Subsystem: Fatty Acid Degradation

- CO2 + H2O2 + H+ + Allantoin => 2 H2O + O2 + Urate in the cytosol. uricase (EC 1.7.3.3), no gene assigned.
Subsystem: Nucleotides and nucleic acids

- H2O + NADP + Formaldehyde + XAN => NADPH + O2 + H+ + 1-Methylxanthine in the cytosol. rxn07760 (EC 1.13.12.-), no gene assigned.
- H2O + NADP + Formaldehyde + 1-Methylxanthine => NADPH + O2 + H+ + Theophylline in the cytosol. rxn07766 (EC 1.13.12.-), no gene assigned.
Subsystem: Caffeine metabolism

- NADPH + L-Glutamate + 2 H+ => H2O + NADP + L-Glutamate5-semialdehyde in the cytosol. D1-pyrroline-5-carboxylate dehydrogenase, mitochondrial, no gene assigned.
Subsystem: Proline Metabolism

- NAD + CO2 + NH3 + Catechol => NADH + O2 + 3 H+ + Anthranilate in the cytosol. Anthranilate,NADH:oxygen oxidoreductase (1,2-hydroxylating, deaminating, decarboxylating) (EC 1.14.12.1), no gene assigned.
- CO2 + H2O2 + p-Hydroxybenzaldehyde => O2 + H+ + (S)-4-Hydroxymandelate in the cytosol. (S)-2-Hydroxy-2-(4-hydroxyphenyl)acetate:oxygen 1-oxidoreductase (EC 1.1.3.19), no gene assigned.
Subsystem: Aminobenzoate degradation

- NAD + CoA + Propanal => NADH + H+ + Propionyl-CoA in the cytosol. propanal:NAD+ oxidoreductase (CoA-acylating) (EC 1.2.1.-, 1.2.1.87), no gene assigned.
Subsystem: Xylene degradation

- H2O2 + Formaldehyde + H+ + H2S => H2O + O2 + MTTL in the cytosol. Methanethiol:oxygen oxidoreductase (EC 1.8.3.4), no gene assigned.
Subsystem: Sulfur metabolism

- D-fructose-6-phosphate => D-arabino-6-Phospho-hex-3-ulose in the cytosol. D-arabino-hex-3-ulose-6-phosphate isomerase (EC 5.3.1.27), no gene assigned.
Subsystem: Methane metabolism

- L-Glutamine + Glyceraldehyde3-phosphate + D-Ribulose5-phosphate => 3 H2O + Phosphate + Pyridoxal phosphate + L-Glutamate + H+ in the cytosol. Pyridoxal 5-phosphate synthase, no gene assigned.
Subsystem: Vitamin B6 metabolism

- NADPH + NH3 + 2 H+ + tetrahydrodipicolinate => NADP + meso-2,6-Diaminopimelate in the cytosol. diaminopimelate dehydrogenase, no gene assigned.
Subsystem: Threonine and Lysine Metabolism

- H+ [cytosol] + K+ [extracellular space] => H+ [extracellular space] + K+ [cytosol]. potassium transport out via proton antiport (EC 2.A.37.-.-), no gene assigned.
Subsystem: Channel-type facilitator

- Phosphate + D-fructose-6-phosphate => H2O + Acetylphosphate + D-Erythrose4-phosphate in the cytosol. D-fructose-6-phosphate D-erythrose-4-phosphate-lyase (adding phosphate; acetyl-phosphate-forming) (EC 4.1.2.22), no gene assigned.
Subsystem: Carbon fixation in photosynthetic organisms

- NADPH + H+ + Lactaldehyde => NADP + 1,2-Propanediol in the cytosol. Propane-1,2-diol:NAD+ 1-oxidoreductase (EC 1.1.1.21), no gene assigned.
Subsystem: 1,2-propanediol biosynthesis from lactate (engineered)

- NADH + Acetate + 2 H+ + 4-Hydroxybenzoate => 2 H2O + NAD + 4-Coumarate in the cytosol. rxn00970, no gene assigned.
- NH3 + (E)-Cinnamate => L-Phenylalanine in the cytosol. L-phenylalanine ammonia-lyase (trans-cinnamate-forming) (EC 4.3.1.24, 4.3.1.25, 4.3.1.5), no gene assigned.
Subsystem: Phenylalanine metabolism

- CoA + H+ + 2-Hydroxyglutarate => H2O + Glyoxalate + Propionyl-CoA in the cytosol. propanoyl-CoA:glyoxylate C-propanoyltransferase (thioester-hydrolysing, 2-carboxyethyl-forming) (EC 2.3.3.11), no gene assigned.
Subsystem: C5-Branched dibasic acid metabolism

- NADH + 2 H+ + 4-Hydroxybenzoate => H2O + NAD + p-Hydroxybenzaldehyde in the cytosol. 4-hydroxybenzaldehyde:NAD+ oxidoreductase (EC 1.2.1.28, 1.2.1.64), no gene assigned.
Subsystem: Toluene degradation

- 7 H2O + ATP + 7 NAD + 8 CoA + 6 FAD + hexadecenoate => 7 NADH + PPi + AMP + 8 Acetyl-CoA + 2 H+ + 6 FADH2 in the cytosol. Fatty acid oxidation (n-C16:1), no gene assigned.
Subsystem: Fatty Acid Metabolism

- Ca2+ [extracellular space] + H+ [cytosol] => Ca2+ [cytosol] + H+ [extracellular space]. calcium transport in/out via proton antiporter (EC 2.A.19.-.-), no gene assigned.
Subsystem: Transport, extracellular

- Pyruvate + L-Aspartate4-semialdehyde => 2 H2O + H+ + Dihydrodipicolinate in the cytosol. L-Aspartate-4-semialdehyde hydro-lyase (adding pyruvate and cyclizing) (EC 4.2.1.52), no gene assigned.
Subsystem: L-lysine biosynthesis I

- NADPH + H+ + 2-Aceto-2-hydroxybutanoate => NADP + 2,3-Dihydroxy-3-methylvalerate in the cytosol. ketol-acid reductoisomerase (2-Acetolactate) (EC 1.1.1.86), no gene assigned.
Subsystem: superpathway of branched chain amino acid biosynthesis

- 3 H+ + kdo2-lipid a + ADP-L-glycero-D-manno-heptose => ADP + heptosyl-kdo2-lipidA in the cytosol. heptosyltransferase I (LPS core synthesis) (EC 2.4.-.-), no gene assigned.
- ADP-L-glycero-D-manno-heptose + heptosyl-kdo2-lipidA => ADP + heptosyl-heptosyl-kdo2-lipidA in the cytosol. heptosyltransferase II (LPS core synthesis) (EC 2.-.-.-), no gene assigned.
Subsystem: Lipid A-core biosynthesis (E. coli K-12)

- ADP + Acetylphosphate => ATP + Acetate in the cytosol. ATP:acetate phosphotransferase (EC 2.7.2.1, 2.7.2.15), no gene assigned.
- CoA + Acetylphosphate => Phosphate + Acetyl-CoA in the cytosol. acetyl-CoA:phosphate acetyltransferase (EC 2.3.1.8), no gene assigned.
Subsystem: Taurine and hypotaurine metabolism

- 2,3-Dihydroxy-3-methylvalerate => H2O + 3MOP in the cytosol. (R)-2,3-Dihydroxy-3-methylpentanoate hydro-lyase (EC 4.2.1.9), no gene assigned.
- H2O + Acetyl-CoA + 3-Methyl-2-oxobutanoate => CoA + H+ + 2-Isopropylmalate in the cytosol. acetyl-CoA:3-methyl-2-oxobutanoate C-acetyltransferase (thioester-hydrolysing, carboxymethyl-forming) (EC 2.3.3.13, 4.1.3.12), no gene assigned.
Subsystem: Valine, leucine and isoleucine biosynthesis

- Isopentenyldiphosphate + all-trans-Hexaprenyl diphosphate => PPi + H+ + all-trans-Heptaprenyl diphosphate in the cytosol. trans-hexaprenyltranstransferase (EC 2.5.1.-, 2.5.1.30), no gene assigned.
Subsystem: Teichoic acid biosynthesis

- 16 NADPH + 15 H+ + Acetoacetyl-ACP + 7 Malonyl-acyl-carrierprotein- => 8 H2O + 16 NADP + 7 CO2 + 7 ACP + Octadecanoyl-ACP in the cytosol. Fatty acid biosynthesis (n-C18:0), no gene assigned.
- 13 NADPH + Acetyl-CoA + 19 H+ + 7 Malonyl-CoA => 6 H2O + 13 NADP + 8 CoA + 7 CO2 + hexadecenoate in the cytosol. b-ketoacyl synthetase (n-C16:1), no gene assigned.
Subsystem: Fatty acid synthesis

- UTP + Glucose-1-phosphate => PPi + UDP-glucose in the cytosol. UTP:alpha-D-glucose-1-phosphate uridylyltransferase (EC 2.7.7.9), no gene assigned.
Subsystem: Pentose and glucuronate interconversions

- MTTL + O-Acetyl-L-homoserine => Acetate + L-Methionine + H+ in the cytosol. O-acetyl-L-homoserine:methanethiol 3-amino-3-carboxypropyltransferase (EC 2.5.1.49, 4.2.99.10), no gene assigned.
Subsystem: S-methyl-5-thio-alpha-D-ribose 1-phosphate degradation II

- CO2 + (S)-4-Hydroxymandelate => O2 + p-hydroxyphenylpyruvate in the cytosol. 4-hydroxyphenylpyruvate:oxygen oxidoreductase (decarboxylating) (EC 1.13.11.46), no gene assigned.
Subsystem: Biosynthesis of vancomycin group antibiotics

- CO2 + NH3 + Ornithine => H2O + 2 H+ + Citrulline in the cytosol. L-Citrulline N5-carbamoyldihydrolase (EC 3.5.1.20), no gene assigned.
Subsystem: L-proline biosynthesis II (from arginine)

- 1,2-Propanediol => H2O + Propanal in the cytosol. Propane-1,2-diol hydro-lyase (EC 4.2.1.28), no gene assigned.
Subsystem: Propanoate metabolism

- NADH + 2-Oxoglutarate + H+ => NAD + 2-Hydroxyglutarate in the cytosol. rxn11732 (EC 1.1.1.95), no gene assigned.
Subsystem: L-glutamate degradation V (via hydroxyglutarate)

- NADP + D-glucose-6-phosphate => NADPH + H+ + 6-phospho-D-glucono-1-5-lactone in the cytosol. D-glucose-6-phosphate:NADP+ 1-oxidoreductase (EC 1.1.1.363, 1.1.1.49), no gene assigned.
Subsystem: pentose phosphate pathway (oxidative branch) I

- NADH + H+ + Dimethylacryloyl-CoA => NAD + Isovaleryl-CoA in the cytosol. acyl-CoA dehydrogenase (isovaleryl-CoA) (EC 1.3.99.10), no gene assigned.
- NAD + 2-Isopropylmalate => NADH + CO2 + 4MOP in the cytosol. 3-isopropylmalate dehydrogenase, no gene assigned.
Subsystem: Valine, leucine, and isoleucine metabolism